Pathway: Biosynthesis of amino acids - Caldicellulosiruptor changbaiensis
KEGG pathway ccha01230
Organism: Caldicellulosiruptor changbaiensis (Prokaryotes > Bacteria > other Bacillota > Caldicellulosiruptor)
Derived from the reference map by orthology, which does not show that the pathway is active here.
Class: Pathway map

Valine/isoleucine biosynthesis, pyruvate => valine / 2-oxobutanoate => isoleucine (module M00019, complete in this genome)
(1) Pyruvate => (S)-2-Acetolactate. (S)-2-Acetolactate + CO2 <=> 2 Pyruvate (R00226, EC 2.2.1.6). Catalysed by acetolactate synthase I/II/III large subunit: ilvB (ELD05_02615), ilvB (ELD05_10770); acetolactate synthase I/III small subunit: ilvN (ELD05_02620).
(2) (S)-2-Acetolactate <=> 3-Hydroxy-3-methyl-2-oxobutanoic acid (R05071, EC 1.1.1.86). Catalysed by ketol-acid reductoisomerase: ilvC (ELD05_02625).
(3) 3-Hydroxy-3-methyl-2-oxobutanoic acid => (R)-2,3-Dihydroxy-3-methylbutanoate. (R)-2,3-Dihydroxy-3-methylbutanoate + NADP+ <=> 3-Hydroxy-3-methyl-2-oxobutanoic acid + NADPH + H+ (R04440, EC 1.1.1.86). Catalysed by ketol-acid reductoisomerase: ilvC.
  Alternative to steps 2-3: (S)-2-Acetolactate => (R)-2,3-Dihydroxy-3-methylbutanoate. (R)-2,3-Dihydroxy-3-methylbutanoate + NADP+ <=> (S)-2-Acetolactate + NADPH + H+ (R04439, EC 1.1.1.86). Catalysed by ketol-acid reductoisomerase: ilvC.
(4) (R)-2,3-Dihydroxy-3-methylbutanoate => 3-Methyl-2-oxobutanoic acid. (R)-2,3-Dihydroxy-3-methylbutanoate <=> 3-Methyl-2-oxobutanoic acid + H2O (R04441, EC 4.2.1.9). Catalysed by dihydroxy-acid dehydratase: ilvD (ELD05_10775).
(5) 3-Methyl-2-oxobutanoic acid <=> L-Valine. L-Valine + 2-Oxoglutarate <=> 3-Methyl-2-oxobutanoic acid + L-Glutamate (R01214, EC 2.6.1.42). Catalysed by branched-chain amino acid aminotransferase: ilvE (ELD05_10780).
(6) New starting compound: 2-Oxobutanoate => (S)-2-Aceto-2-hydroxybutanoate. Pyruvate + 2-Oxobutanoate <=> (S)-2-Aceto-2-hydroxybutanoate + CO2 (R08648, EC 2.2.1.6). Catalysed by acetolactate synthase I/II/III large subunit: ilvB; acetolactate synthase I/III small subunit: ilvN.
(7) (S)-2-Aceto-2-hydroxybutanoate <=> (R)-3-Hydroxy-3-methyl-2-oxopentanoate (R05069, EC 1.1.1.86). Catalysed by ketol-acid reductoisomerase: ilvC.
(8) (R)-3-Hydroxy-3-methyl-2-oxopentanoate => (R)-2,3-Dihydroxy-3-methylpentanoate. (R)-2,3-Dihydroxy-3-methylpentanoate + NADP+ <=> (R)-3-Hydroxy-3-methyl-2-oxopentanoate + NADPH + H+ (R05068, EC 1.1.1.86). Catalysed by ketol-acid reductoisomerase: ilvC.
(9) (R)-2,3-Dihydroxy-3-methylpentanoate => (S)-3-Methyl-2-oxopentanoic acid. (R)-2,3-Dihydroxy-3-methylpentanoate <=> (S)-3-Methyl-2-oxopentanoic acid + H2O (R05070, EC 4.2.1.9). Catalysed by dihydroxy-acid dehydratase: ilvD.
(10) (S)-3-Methyl-2-oxopentanoic acid <=> L-Isoleucine. L-Isoleucine + 2-Oxoglutarate <=> (S)-3-Methyl-2-oxopentanoic acid + L-Glutamate (R02199, EC 2.6.1.42). Catalysed by branched-chain amino acid aminotransferase: ilvE.

Lysine biosynthesis, DAP aminotransferase pathway, aspartate => lysine (module M00527, complete in this genome)
(1) L-Aspartate => 4-Phospho-L-aspartate. ATP + L-Aspartate <=> ADP + 4-Phospho-L-aspartate (R00480, EC 2.7.2.4). Catalysed by aspartate kinase: ELD05_09935.
(2) 4-Phospho-L-aspartate => L-Aspartate 4-semialdehyde. L-Aspartate 4-semialdehyde + Orthophosphate + NADP+ <=> 4-Phospho-L-aspartate + NADPH + H+ (R02291, EC 1.2.1.11). Catalysed by aspartate-semialdehyde dehydrogenase: ELD05_08510.
(3) L-Aspartate 4-semialdehyde => (2S,4S)-4-Hydroxy-2,3,4,5-tetrahydrodipicolinate. L-Aspartate 4-semialdehyde + Pyruvate <=> (2S,4S)-4-Hydroxy-2,3,4,5-tetrahydrodipicolinate + H2O (R10147, EC 4.3.3.7). Catalysed by 4-hydroxy-tetrahydrodipicolinate synthase: ELD05_08515.
(4) (2S,4S)-4-Hydroxy-2,3,4,5-tetrahydrodipicolinate => 2,3,4,5-Tetrahydrodipicolinate. 2,3,4,5-Tetrahydrodipicolinate + NAD+ + H2O <=> (2S,4S)-4-Hydroxy-2,3,4,5-tetrahydrodipicolinate + NADH + H+ (R04198, EC 1.17.1.8). Catalysed by 4-hydroxy-tetrahydrodipicolinate reductase: ELD05_08520. Alternatively: 2,3,4,5-Tetrahydrodipicolinate + NADP+ + H2O <=> (2S,4S)-4-Hydroxy-2,3,4,5-tetrahydrodipicolinate + NADPH + H+ (R04199, EC 1.17.1.8). Catalysed by 4-hydroxy-tetrahydrodipicolinate reductase: ELD05_08520.
(5) 2,3,4,5-Tetrahydrodipicolinate => LL-2,6-Diaminoheptanedioate. LL-2,6-Diaminoheptanedioate + 2-Oxoglutarate <=> 2,3,4,5-Tetrahydrodipicolinate + L-Glutamate + H2O (R07613, EC 2.6.1.83). Catalysed by LL-diaminopimelate aminotransferase: ELD05_11005.
(6) LL-2,6-Diaminoheptanedioate <=> meso-2,6-Diaminoheptanedioate (R02735, EC 5.1.1.7). Catalysed by diaminopimelate epimerase: ELD05_03585.
(7) meso-2,6-Diaminoheptanedioate => L-Lysine. meso-2,6-Diaminoheptanedioate <=> L-Lysine + CO2 (R00451, EC 4.1.1.20). Catalysed by diaminopimelate decarboxylase: lysA (ELD05_10215).

Tryptophan biosynthesis, chorismate => tryptophan (module M00023, complete in this genome)
(1) Chorismate => Anthranilate. Chorismate + Ammonia <=> Anthranilate + Pyruvate + H2O (R00985, EC 4.1.3.27). Catalysed by anthranilate synthase component I: ELD05_04945; anthranilate synthase component II: ELD05_04950. Alternatively: Chorismate + L-Glutamine <=> Anthranilate + Pyruvate + L-Glutamate (R00986, EC 4.1.3.27). Catalysed by anthranilate synthase component I: ELD05_04945; anthranilate synthase component II: ELD05_04950.
(2) Anthranilate => N-(5-Phospho-D-ribosyl)anthranilate. N-(5-Phospho-D-ribosyl)anthranilate + Diphosphate <=> Anthranilate + 5-Phospho-alpha-D-ribose 1-diphosphate (R01073, EC 2.4.2.18). Catalysed by anthranilate phosphoribosyltransferase: trpD (ELD05_04955).
(3) N-(5-Phospho-D-ribosyl)anthranilate <=> 1-(2-Carboxyphenylamino)-1-deoxy-D-ribulose 5-phosphate (R03509, EC 5.3.1.24). Catalysed by phosphoribosylanthranilate isomerase: ELD05_04965.
(4) 1-(2-Carboxyphenylamino)-1-deoxy-D-ribulose 5-phosphate => Indoleglycerol phosphate. 1-(2-Carboxyphenylamino)-1-deoxy-D-ribulose 5-phosphate <=> Indoleglycerol phosphate + CO2 + H2O (R03508, EC 4.1.1.48). Catalysed by indole-3-glycerol phosphate synthase: trpC (ELD05_04960).
(5) Indoleglycerol phosphate => L-Tryptophan. L-Serine + Indoleglycerol phosphate <=> L-Tryptophan + D-Glyceraldehyde 3-phosphate + H2O (R02722, EC 4.2.1.20). Catalysed by tryptophan synthase alpha chain: ELD05_04975; tryptophan synthase beta chain: trpB (ELD05_04970).

Threonine biosynthesis, aspartate => homoserine => threonine (module M00018, complete in this genome)
(1) L-Aspartate => 4-Phospho-L-aspartate. Reaction R00480 (ELD05_09935), as in step 1 of module M00527.
(2) 4-Phospho-L-aspartate => L-Aspartate 4-semialdehyde. Reaction R02291 (ELD05_08510), as in step 2 of module M00527.
(3) L-Aspartate 4-semialdehyde => L-Homoserine. L-Homoserine + NAD+ <=> L-Aspartate 4-semialdehyde + NADH + H+ (R01773, EC 1.1.1.3). Catalysed by homoserine dehydrogenase: ELD05_09925. Alternatively: L-Homoserine + NADP+ <=> L-Aspartate 4-semialdehyde + NADPH + H+ (R01775, EC 1.1.1.3). Catalysed by homoserine dehydrogenase: ELD05_09925.
(4) L-Homoserine => O-Phospho-L-homoserine. ATP + L-Homoserine <=> ADP + O-Phospho-L-homoserine (R01771, EC 2.7.1.39). Catalysed by homoserine kinase: ELD05_09930.
(5) O-Phospho-L-homoserine => L-Threonine. O-Phospho-L-homoserine + H2O <=> L-Threonine + Orthophosphate (R01466, EC 4.2.3.1). Catalysed by threonine synthase: ELD05_03070.

Glycolysis, core module involving three-carbon compounds (module M00002, complete in this genome)
(1) Glycerone phosphate <=> D-Glyceraldehyde 3-phosphate. Reaction R01015. No gene is listed for this step.
(2) D-Glyceraldehyde 3-phosphate <=> 3-Phospho-D-glyceroyl phosphate. D-Glyceraldehyde 3-phosphate + Orthophosphate + NAD+ <=> 3-Phospho-D-glyceroyl phosphate + NADH + H+ (R01061, EC 1.2.1.12). Catalysed by glyceraldehyde 3-phosphate dehydrogenase (phosphorylating): gap (ELD05_06390).
(3) 3-Phospho-D-glyceroyl phosphate <=> 3-Phospho-D-glycerate. ATP + 3-Phospho-D-glycerate <=> ADP + 3-Phospho-D-glyceroyl phosphate (R01512, EC 2.7.2.3). Catalysed by phosphoglycerate kinase: ELD05_06395.
(4) 3-Phospho-D-glycerate <=> 2-Phospho-D-glycerate. 2-Phospho-D-glycerate <=> 3-Phospho-D-glycerate (R01518, EC 5.4.2.12). Catalysed by 2,3-bisphosphoglycerate-independent phosphoglycerate mutase: ELD05_02120, ELD05_06400.
(5) 2-Phospho-D-glycerate <=> Phosphoenolpyruvate. 2-Phospho-D-glycerate <=> Phosphoenolpyruvate + H2O (R00658, EC 4.2.1.11). Catalysed by enolase 1/2/3: eno (ELD05_06405).
(6) Phosphoenolpyruvate => Pyruvate. ATP + Pyruvate <=> ADP + Phosphoenolpyruvate (R00200, EC 2.7.1.40). Catalysed by pyruvate kinase: pyk (ELD05_07145).

Pentose phosphate pathway, non-oxidative phase, fructose-6P => ribose-5P (module M00007, complete in this genome)
(1) D-Fructose 6-phosphate + D-Glyceraldehyde 3-phosphate <=> D-Erythrose 4-phosphate + D-Xylulose 5-phosphate (R01067, EC 2.2.1.1). Catalysed by transketolase: ELD05_03865, ELD05_03870, ELD05_12040.
(2) D-Erythrose 4-phosphate + D-Fructose 6-phosphate <=> Sedoheptulose 7-phosphate + D-Glyceraldehyde 3-phosphate. Sedoheptulose 7-phosphate + D-Glyceraldehyde 3-phosphate <=> D-Erythrose 4-phosphate + D-Fructose 6-phosphate (R08575, EC 2.2.1.2). Catalysed by transaldolase: fsa (ELD05_05970).
(3) Sedoheptulose 7-phosphate + D-Glyceraldehyde 3-phosphate <=> D-Ribose 5-phosphate + D-Xylulose 5-phosphate (R01641, EC 2.2.1.1). Catalysed by transketolase: ELD05_03865, ELD05_03870, ELD05_12040.
(4) D-Xylulose 5-phosphate <=> D-Ribulose 5-phosphate. D-Ribulose 5-phosphate <=> D-Xylulose 5-phosphate (R01529, EC 5.1.3.1). Catalysed by ribulose-phosphate 3-epimerase: ELD05_05780.
(5) D-Ribulose 5-phosphate <=> D-Ribose 5-phosphate. D-Ribose 5-phosphate <=> D-Ribulose 5-phosphate (R01056, EC 5.3.1.6). Catalysed by ribose 5-phosphate isomerase B: rpiB (ELD05_02965).

Proline biosynthesis, glutamate => proline (module M00015, complete in this genome)
(1) L-Glutamate => L-Glutamyl 5-phosphate. ATP + L-Glutamate <=> ADP + L-Glutamyl 5-phosphate (R00239, EC 2.7.2.11). Catalysed by glutamate 5-kinase: proB (ELD05_07795).
(2) L-Glutamyl 5-phosphate => L-Glutamate 5-semialdehyde. L-Glutamate 5-semialdehyde + Orthophosphate + NADP+ <=> L-Glutamyl 5-phosphate + NADPH + H+ (R03313, EC 1.2.1.41). Catalysed by glutamate-5-semialdehyde dehydrogenase: ELD05_07790.
(3) L-Glutamate 5-semialdehyde => (S)-1-Pyrroline-5-carboxylate. L-Glutamate 5-semialdehyde <=> (S)-1-Pyrroline-5-carboxylate + H2O (R03314). Non-enzymatic.
(4) (S)-1-Pyrroline-5-carboxylate => L-Proline. L-Proline + NADP+ <=> (S)-1-Pyrroline-5-carboxylate + NADPH + H+ (R01251, EC 1.5.1.2). Catalysed by pyrroline-5-carboxylate reductase: proC (ELD05_06785).

Arginine biosynthesis, ornithine => arginine (module M00844, complete in this genome)
(1) Carbamoyl phosphate + L-Ornithine => L-Citrulline. Carbamoyl phosphate + L-Ornithine <=> Orthophosphate + L-Citrulline (R01398, EC 2.1.3.3). Catalysed by ornithine carbamoyltransferase: argF (ELD05_04980).
(2) L-Citrulline + L-Aspartate => N-(L-Arginino)succinate. ATP + L-Citrulline + L-Aspartate <=> AMP + Diphosphate + N-(L-Arginino)succinate (R01954, EC 6.3.4.5). Catalysed by argininosuccinate synthase: ELD05_07225.
(3) N-(L-Arginino)succinate => L-Arginine + Fumarate. N-(L-Arginino)succinate <=> Fumarate + L-Arginine (R01086, EC 4.3.2.1). Catalysed by argininosuccinate lyase: argH (ELD05_07230).

Cysteine biosynthesis, serine => cysteine (module M00021, complete in this genome)
(1) L-Serine => O-Acetyl-L-serine. L-Serine + Acetyl-CoA <=> O-Acetyl-L-serine + CoA (R00586, EC 2.3.1.30). Catalysed by serine O-acetyltransferase: cysE (ELD05_11375).
(2) O-Acetyl-L-serine + Hydrogen sulfide => L-Cysteine. O-Acetyl-L-serine + Hydrogen sulfide <=> L-Cysteine + Acetate (R00897, EC 2.5.1.47). Catalysed by cysteine synthase: cysK (ELD05_07645).

Citrate cycle, first carbon oxidation, oxaloacetate => 2-oxoglutarate (module M00010, complete in this genome)
(1) Oxaloacetate + Acetyl-CoA => Citrate. Citrate + CoA <=> Acetyl-CoA + H2O + Oxaloacetate (R00351, EC 2.3.3.3). Catalysed by citrate (Re)-synthase: ELD05_11145, ELD05_11265, ELD05_13070.
(2) Citrate => Isocitrate. Reaction R01325 then R01900 or R01324. No gene is listed for this step.
(3) Isocitrate => 2-Oxoglutarate. Isocitrate + NAD+ <=> 2-Oxoglutarate + CO2 + NADH + H+ (R00709, EC 1.1.1.41). Catalysed by isocitrate dehydrogenase (NAD+): ELD05_11120.

Lysine biosynthesis, succinyl-DAP pathway, aspartate => lysine (module M00016, partly present)
(1) L-Aspartate => 4-Phospho-L-aspartate. Reaction R00480 (ELD05_09935), as in step 1 of module M00527.
(2) 4-Phospho-L-aspartate => L-Aspartate 4-semialdehyde. Reaction R02291 (ELD05_08510), as in step 2 of module M00527.
(3) L-Aspartate 4-semialdehyde => (2S,4S)-4-Hydroxy-2,3,4,5-tetrahydrodipicolinate. Reaction R10147 (ELD05_08515), as in step 3 of module M00527.
(4) (2S,4S)-4-Hydroxy-2,3,4,5-tetrahydrodipicolinate => 2,3,4,5-Tetrahydrodipicolinate. Reaction R04198 (ELD05_08520), as in step 4 of module M00527. Alternatively: Reaction R04199 (ELD05_08520), as in step 4 of module M00527.
(5) 2,3,4,5-Tetrahydrodipicolinate => N-Succinyl-2-L-amino-6-oxoheptanedioate. Reaction R04365. No gene is listed for this step.
(6) N-Succinyl-2-L-amino-6-oxoheptanedioate => N-Succinyl-LL-2,6-diaminoheptanedioate. N-Succinyl-LL-2,6-diaminoheptanedioate + 2-Oxoglutarate <=> N-Succinyl-2-L-amino-6-oxoheptanedioate + L-Glutamate (R04475, EC 2.6.1.17). Catalysed by acetylornithine/N-succinyldiaminopimelate aminotransferase: ELD05_09375.
(7) N-Succinyl-LL-2,6-diaminoheptanedioate => LL-2,6-Diaminoheptanedioate. N-Succinyl-LL-2,6-diaminoheptanedioate + H2O <=> Succinate + LL-2,6-Diaminoheptanedioate (R02734, EC 3.5.1.18). Catalysed by succinyl-diaminopimelate desuccinylase: pepV (ELD05_02150).
(8) LL-2,6-Diaminoheptanedioate => meso-2,6-Diaminoheptanedioate. Reaction R02735 (ELD05_03585), as in step 6 of module M00527.
(9) meso-2,6-Diaminoheptanedioate => L-Lysine. Reaction R00451 (lysA), as in step 7 of module M00527.

Methionine biosynthesis, aspartate => homoserine => methionine (module M00017, partly present)
(1) L-Aspartate => 4-Phospho-L-aspartate. Reaction R00480 (ELD05_09935), as in step 1 of module M00527.
(2) 4-Phospho-L-aspartate => L-Aspartate 4-semialdehyde. Reaction R02291 (ELD05_08510), as in step 2 of module M00527.
(3) L-Aspartate 4-semialdehyde => L-Homoserine. Reaction R01773 (ELD05_09925), as in step 3 of module M00018. Alternatively: Reaction R01775 (ELD05_09925), as in step 3 of module M00018.
(4) L-Homoserine => O-Succinyl-L-homoserine. Succinyl-CoA + L-Homoserine <=> CoA + O-Succinyl-L-homoserine (R01777, EC 2.3.1.46). Catalysed by homoserine O-acetyltransferase/O-succinyltransferase: ELD05_08560.
(5) O-Succinyl-L-homoserine => L-Cystathionine. Reaction R03260. No gene is listed for this step.
(6) From the product of step 3: L-Homoserine => O-Phospho-L-homoserine. Reaction R01771 (ELD05_09930), as in step 4 of module M00018.
(7) O-Phospho-L-homoserine => L-Cystathionine. Reaction R13363. No gene is listed for this step.
(8) L-Cystathionine => L-Homocysteine. Reaction R01286. No gene is listed for this step.
(9) L-Homocysteine => L-Methionine. 5-Methyltetrahydrofolate + L-Homocysteine <=> Tetrahydrofolate + L-Methionine (R00946, EC 2.1.1.13). Catalysed by 5-methyltetrahydrofolate--homocysteine methyltransferase: ELD05_10425; methionine synthase / methylenetetrahydrofolate reductase (NADH): ELD05_02760. Alternatively: 5-Methyltetrahydropteroyltri-L-glutamate + L-Homocysteine <=> Tetrahydropteroyltri-L-glutamate + L-Methionine (R04405, EC 2.1.1.14). Catalysed by 5-methyltetrahydropteroyltriglutamate--homocysteine methyltransferase: ELD05_01525.

Histidine biosynthesis, PRPP => histidine (module M00026, partly present)
(1) 5-Phospho-alpha-D-ribose 1-diphosphate => 1-(5-Phospho-D-ribosyl)-ATP. 1-(5-Phospho-D-ribosyl)-ATP + Diphosphate <=> ATP + 5-Phospho-alpha-D-ribose 1-diphosphate (R01071, EC 2.4.2.17). Catalysed by ATP phosphoribosyltransferase: ELD05_06020; ATP phosphoribosyltransferase regulatory subunit: ELD05_06015.
(2) 1-(5-Phospho-D-ribosyl)-ATP => Phosphoribosyl-AMP. 1-(5-Phospho-D-ribosyl)-ATP + H2O <=> Phosphoribosyl-AMP + Diphosphate (R04035, EC 3.6.1.31). Catalysed by phosphoribosyl-AMP cyclohydrolase / phosphoribosyl-ATP pyrophosphohydrolase: ELD05_06055.
(3) Phosphoribosyl-AMP => 5-(5-Phospho-D-ribosylaminoformimino)-1-(5-phosphoribosyl)-imidazole-4-carboxamide. Phosphoribosyl-AMP + H2O <=> 5-(5-Phospho-D-ribosylaminoformimino)-1-(5-phosphoribosyl)-imidazole-4-carboxamide (R04037, EC 3.5.4.19). Catalysed by phosphoribosyl-AMP cyclohydrolase / phosphoribosyl-ATP pyrophosphohydrolase: ELD05_06055.
(4) 5-(5-Phospho-D-ribosylaminoformimino)-1-(5-phosphoribosyl)-imidazole-4-carboxamide <=> N-(5'-Phospho-D-1'-ribulosylformimino)-5-amino-1-(5''-phospho-D-ribosyl)-4-imidazolecarboxamide (R04640, EC 5.3.1.16). Catalysed by phosphoribosylformimino-5-aminoimidazole carboxamide ribotide isomerase: hisA (ELD05_06045).
(5) N-(5'-Phospho-D-1'-ribulosylformimino)-5-amino-1-(5''-phospho-D-ribosyl)-4-imidazolecarboxamide => D-erythro-1-(Imidazol-4-yl)glycerol 3-phosphate. N-(5'-Phospho-D-1'-ribulosylformimino)-5-amino-1-(5''-phospho-D-ribosyl)-4-imidazolecarboxamide + L-Glutamine <=> D-erythro-1-(Imidazol-4-yl)glycerol 3-phosphate + 1-(5'-Phosphoribosyl)-5-amino-4-imidazolecarboxamide + L-Glutamate (R04558, EC 4.3.2.10). Catalysed by imidazole glycerol-phosphate synthase subunit HisF: hisF (ELD05_06050); imidazole glycerol-phosphate synthase subunit HisH: hisH (ELD05_06040).
(6) D-erythro-1-(Imidazol-4-yl)glycerol 3-phosphate => 3-(Imidazol-4-yl)-2-oxopropyl phosphate. Reaction R03457. No gene is listed for this step.
(7) 3-(Imidazol-4-yl)-2-oxopropyl phosphate => L-Histidinol phosphate. L-Histidinol phosphate + 2-Oxoglutarate <=> 3-(Imidazol-4-yl)-2-oxopropyl phosphate + L-Glutamate (R03243, EC 2.6.1.9). Catalysed by histidinol-phosphate aminotransferase: ELD05_04170, hisC (ELD05_06030).
(8) L-Histidinol phosphate => L-Histidinol. L-Histidinol phosphate + H2O <=> L-Histidinol + Orthophosphate (R03013, EC 3.1.3.15). Catalysed by histidinol-phosphatase (PHP family): ELD05_04845.
(9) L-Histidinol => L-Histidinal. L-Histidinol + NAD+ <=> L-Histidinal + NADH + H+ (R03012, EC 1.1.1.23). Catalysed by histidinol dehydrogenase: hisD (ELD05_06025).
(10) L-Histidinal => L-Histidine. L-Histidinal + H2O + NAD+ <=> L-Histidine + NADH + H+ (R01163, EC 1.1.1.23). Catalysed by histidinol dehydrogenase: hisD.

Shikimate pathway, phosphoenolpyruvate + erythrose-4P => chorismate (module M00022, partly present)
(1) Phosphoenolpyruvate + D-Erythrose 4-phosphate => 2-Dehydro-3-deoxy-D-arabino-heptonate 7-phosphate. Phosphoenolpyruvate + D-Erythrose 4-phosphate + H2O <=> 2-Dehydro-3-deoxy-D-arabino-heptonate 7-phosphate + Orthophosphate (R01826, EC 2.5.1.54). Catalysed by 3-deoxy-7-phosphoheptulonate synthase: aroF (ELD05_04165).
(2) 2-Dehydro-3-deoxy-D-arabino-heptonate 7-phosphate => 3-Dehydroquinate. 2-Dehydro-3-deoxy-D-arabino-heptonate 7-phosphate <=> 3-Dehydroquinate + Orthophosphate (R03083, EC 4.2.3.4). Catalysed by 3-dehydroquinate synthase: aroB (ELD05_06730).
(3) 3-Dehydroquinate => 3-Dehydroshikimate. 3-Dehydroquinate <=> 3-Dehydroshikimate + H2O (R03084, EC 4.2.1.10). Catalysed by 3-dehydroquinate dehydratase II: aroQ (ELD05_04935).
(4) 3-Dehydroshikimate => Shikimate. Reaction R02413. No gene is listed for this step.
(5) Shikimate => Shikimate 3-phosphate. ATP + Shikimate <=> ADP + Shikimate 3-phosphate (R02412, EC 2.7.1.71). Catalysed by shikimate kinase: ELD05_04925.
(6) Shikimate 3-phosphate => 5-O-(1-Carboxyvinyl)-3-phosphoshikimate. Phosphoenolpyruvate + Shikimate 3-phosphate <=> Orthophosphate + 5-O-(1-Carboxyvinyl)-3-phosphoshikimate (R03460, EC 2.5.1.19). Catalysed by 3-phosphoshikimate 1-carboxyvinyltransferase: aroA (ELD05_04155).
(7) 5-O-(1-Carboxyvinyl)-3-phosphoshikimate => Chorismate. 5-O-(1-Carboxyvinyl)-3-phosphoshikimate <=> Chorismate + Orthophosphate (R01714, EC 4.2.3.5). Catalysed by chorismate synthase: ELD05_07080.

Arginine biosynthesis, glutamate => acetylcitrulline => arginine (module M00845, partly present)
(1) L-Glutamate => N-Acetyl-L-glutamate. Acetyl-CoA + L-Glutamate <=> CoA + N-Acetyl-L-glutamate (R00259, EC 2.3.1.1). Catalysed by N-acetylglutamate synthase: ELD05_03155.
(2) N-Acetyl-L-glutamate => N-Acetyl-L-glutamate 5-phosphate. ATP + N-Acetyl-L-glutamate <=> ADP + N-Acetyl-L-glutamate 5-phosphate (R02649, EC 2.7.2.8). Catalysed by acetylglutamate kinase: argB (ELD05_08785).
(3) N-Acetyl-L-glutamate 5-phosphate => N-Acetyl-L-glutamate 5-semialdehyde. N-Acetyl-L-glutamate 5-semialdehyde + Orthophosphate + NADP+ <=> N-Acetyl-L-glutamate 5-phosphate + NADPH + H+ (R03443, EC 1.2.1.38). Catalysed by N-acetyl-gamma-glutamyl-phosphate reductase: ELD05_08780.
(4) N-Acetyl-L-glutamate 5-semialdehyde => N-Acetylornithine. N-Acetylornithine + 2-Oxoglutarate <=> N-Acetyl-L-glutamate 5-semialdehyde + L-Glutamate (R02283, EC 2.6.1.11). Catalysed by acetylornithine/N-succinyldiaminopimelate aminotransferase: ELD05_09375.
(5) N-Acetylornithine + Carbamoyl phosphate => N-Acetyl-L-citrulline. Reaction R07245. No gene is listed for this step.
(6) N-Acetyl-L-citrulline => L-Citrulline. Reaction R09107. No gene is listed for this step.
(7) L-Citrulline + L-Aspartate => N-(L-Arginino)succinate. Reaction R01954 (ELD05_07225), as in step 2 of module M00844.
(8) N-(L-Arginino)succinate => L-Arginine + Fumarate. Reaction R01086 (argH), as in step 3 of module M00844.

Phenylalanine biosynthesis, chorismate => phenylpyruvate => phenylalanine (module M00024, partly present)
(1) Chorismate <=> Prephenate (R01715, EC 5.4.99.5). Catalysed by chorismate mutase: aroH (ELD05_06855); chorismate mutase: ELD05_09920.
(2) Prephenate => Phenylpyruvate. Prephenate <=> Phenylpyruvate + H2O + CO2 (R01373, EC 4.2.1.51). Catalysed by prephenate dehydratase: pheA (ELD05_04340).
(3) Phenylpyruvate => L-Phenylalanine. L-Phenylalanine + 2-Oxoglutarate <=> Phenylpyruvate + L-Glutamate (R00694, EC 2.6.1.1, 2.6.1.9). Catalysed by aspartate aminotransferase: ELD05_08545; histidinol-phosphate aminotransferase: ELD05_04170, hisC.

Tyrosine biosynthesis, chorismate => HPP => tyrosine (module M00025, partly present)
(1) Chorismate => Prephenate. Reaction R01715 (aroH, ELD05_09920), as in step 1 of module M00024.
(2) Prephenate => 3-(4-Hydroxyphenyl)pyruvate. Prephenate + NAD+ <=> 3-(4-Hydroxyphenyl)pyruvate + CO2 + NADH + H+ (R01728, EC 1.3.1.12). Catalysed by prephenate dehydrogenase: ELD05_04160.
(3) 3-(4-Hydroxyphenyl)pyruvate => L-Tyrosine. L-Tyrosine + 2-Oxoglutarate <=> 3-(4-Hydroxyphenyl)pyruvate + L-Glutamate (R00734, EC 2.6.1.1, 2.6.1.9). Catalysed by aspartate aminotransferase: ELD05_08545; histidinol-phosphate aminotransferase: ELD05_04170, hisC.

Isoleucine biosynthesis, pyruvate => 2-oxobutanoate (module M00535, partly present)
(1) Pyruvate => (R)-2-Methylmalate. Reaction R07399. No gene is listed for this step.
(2) (R)-2-Methylmalate => 2-Methylmaleate. (R)-2-Methylmalate <=> 2-Methylmaleate + H2O (R03896, EC 4.2.1.35). Catalysed by 3-isopropylmalate/(R)-2-methylmalate dehydratase large subunit: leuC (ELD05_03670); 3-isopropylmalate/(R)-2-methylmalate dehydratase small subunit: leuD (ELD05_03675).
(3) 2-Methylmaleate => D-erythro-3-Methylmalate. 2-Methylmaleate + H2O <=> D-erythro-3-Methylmalate (R03898, EC 4.2.1.35). Catalysed by 3-isopropylmalate/(R)-2-methylmalate dehydratase large subunit: leuC; 3-isopropylmalate/(R)-2-methylmalate dehydratase small subunit: leuD.
(4) D-erythro-3-Methylmalate => 2-Oxobutanoate. 2-Oxobutanoate + CO2 + NADH + H+ <=> D-erythro-3-Methylmalate + NAD+ (R00994, EC 1.1.1.85). Catalysed by 3-isopropylmalate dehydrogenase: leuB (ELD05_03680).

Serine biosynthesis, glycerate-3P => serine (module M00020, partly present)
(1) 3-Phospho-D-glycerate <=> 3-Phosphonooxypyruvate. 3-Phospho-D-glycerate + NAD+ <=> 3-Phosphonooxypyruvate + NADH + H+ (R01513, EC 1.1.1.95). Catalysed by D-3-phosphoglycerate dehydrogenase / 2-oxoglutarate reductase: ELD05_03535.
(2) 3-Phosphonooxypyruvate <=> O-Phospho-L-serine. Reaction R04173. No gene is listed for this step.
(3) O-Phospho-L-serine => L-Serine. O-Phospho-L-serine + H2O <=> L-Serine + Orthophosphate (R00582, EC 3.1.3.3). Catalysed by phosphoserine phosphatase: ELD05_06865.

Formaldehyde assimilation, ribulose monophosphate pathway (module M00345, partly present)
(1) D-Ribulose 5-phosphate + Formaldehyde <=> D-arabino-Hex-3-ulose 6-phosphate. Reaction R05338. No gene is listed for this step.
(2) D-arabino-Hex-3-ulose 6-phosphate <=> D-Fructose 6-phosphate. Reaction R05339. No gene is listed for this step.
(3) D-Fructose 6-phosphate <=> D-Fructose 1,6-bisphosphate. ATP + D-Fructose 6-phosphate <=> ADP + D-Fructose 1,6-bisphosphate (R00756, EC 2.7.1.11). Catalysed by 6-phosphofructokinase 1: pfkA (ELD05_07150); ATP-dependent phosphofructokinase / diphosphate-dependent phosphofructokinase: ELD05_09310.
(4) D-Fructose 1,6-bisphosphate <=> D-Glyceraldehyde 3-phosphate. D-Fructose 1,6-bisphosphate <=> Glycerone phosphate + D-Glyceraldehyde 3-phosphate (R01068, EC 4.1.2.13). Catalysed by fructose-bisphosphate aldolase, class II: ELD05_01630, fba (ELD05_02885).

Further reactions
  L-Methionine => S-Adenosyl-L-methionine. Orthophosphate + Diphosphate + S-Adenosyl-L-methionine <=> ATP + L-Methionine + H2O (R00177, EC 2.5.1.6). Catalysed by S-adenosylmethionine synthetase: ELD05_10645.
  L-Arogenate => L-Phenylalanine. L-Arogenate <=> L-Phenylalanine + H2O + CO2 (R00691, EC 4.2.1.51). Catalysed by prephenate dehydratase: pheA.
  D-Ribose 5-phosphate => 5-Phospho-alpha-D-ribose 1-diphosphate. ATP + D-Ribose 5-phosphate <=> AMP + 5-Phospho-alpha-D-ribose 1-diphosphate (R01049, EC 2.7.6.1). Catalysed by ribose-phosphate pyrophosphokinase: ELD05_02985.
  3-Methyl-2-oxobutanoic acid => alpha-Isopropylmalate. alpha-Isopropylmalate + CoA <=> Acetyl-CoA + 3-Methyl-2-oxobutanoic acid + H2O (R01213, EC 2.3.3.13). Catalysed by 2-isopropylmalate synthase: ELD05_02630, ELD05_02635.
  alpha-Isopropylmalate => (2R,3S)-3-Isopropylmalate. (2R,3S)-3-Isopropylmalate <=> alpha-Isopropylmalate (R10170, EC 4.2.1.33). Catalysed by 3-isopropylmalate/(R)-2-methylmalate dehydratase large subunit: leuC; 3-isopropylmalate/(R)-2-methylmalate dehydratase small subunit: leuD.
  (2R,3S)-3-Isopropylmalate => 4-Methyl-2-oxopentanoate. (2R,3S)-3-Isopropylmalate + NAD+ <=> 4-Methyl-2-oxopentanoate + CO2 + NADH + H+ (R10052, EC 1.1.1.85). Catalysed by 3-isopropylmalate dehydrogenase: leuB.
  L-Aspartate <=> Oxaloacetate. L-Aspartate + 2-Oxoglutarate <=> Oxaloacetate + L-Glutamate (R00355, EC 2.6.1.1). Catalysed by aspartate aminotransferase: ELD05_08545.
  L-Aspartate => L-Asparagine. ATP + L-Aspartate + L-Glutamine + H2O <=> AMP + Diphosphate + L-Asparagine + L-Glutamate (R00578, EC 6.3.5.4). Catalysed by asparagine synthase (glutamine-hydrolysing): asnB (ELD05_04995).
  L-Glutamate => L-Glutamine. ATP + L-Glutamate + Ammonia <=> ADP + Orthophosphate + L-Glutamine (R00253, EC 6.3.1.2). Catalysed by glutamine synthetase: glnA (ELD05_03020).
  Glycine <=> L-Serine. 5,10-Methylenetetrahydrofolate + Glycine + H2O <=> Tetrahydrofolate + L-Serine (R00945, EC 2.1.2.1). Catalysed by glycine hydroxymethyltransferase: ELD05_05845.
  (S)-1-Pyrroline-5-carboxylate => L-Proline. L-Proline + NAD+ <=> (S)-1-Pyrroline-5-carboxylate + NADH + H+ (R01248, EC 1.5.1.2). Catalysed by pyrroline-5-carboxylate reductase: proC.
  O-Phospho-L-serine => L-Cysteine. O-Phospho-L-serine + Hydrogen sulfide <=> L-Cysteine + Orthophosphate (R07274, EC 2.5.1.47). Catalysed by cysteine synthase: cysK.
  L-Histidinol => L-Histidine. L-Histidinol + 2 NAD+ + H2O <=> L-Histidine + 2 NADH + 2 H+ (R01158, EC 1.1.1.23). Catalysed by histidinol dehydrogenase: hisD.
  L-Leucine <=> 4-Methyl-2-oxopentanoate. L-Leucine + 2-Oxoglutarate <=> 4-Methyl-2-oxopentanoate + L-Glutamate (R01090, EC 2.6.1.42). Catalysed by branched-chain amino acid aminotransferase: ilvE.

Modules complete in this genome
  Lysine biosynthesis, DAP aminotransferase pathway, aspartate => lysine (M00527)
  Valine/isoleucine biosynthesis, pyruvate => valine / 2-oxobutanoate => isoleucine (M00019)
  Cysteine biosynthesis, serine => cysteine (M00021)
  Tryptophan biosynthesis, chorismate => tryptophan (M00023)
  Citrate cycle, first carbon oxidation, oxaloacetate => 2-oxoglutarate (M00010)
  Glycolysis, core module involving three-carbon compounds (M00002)
  PRPP biosynthesis, ribose-5P => PRPP (M00005)
  Pentose phosphate pathway, non-oxidative phase, fructose-6P => ribose-5P (M00007)
  Proline biosynthesis, glutamate => proline (M00015)
  Threonine biosynthesis, aspartate => homoserine => threonine (M00018)
  Leucine biosynthesis, 2-oxoisovalerate => 2-oxoisocaproate (M00432)
  Arginine biosynthesis, ornithine => arginine (M00844)
